A KEGG organism pathway
Organism: Sphingobacterium sp. 21 (Prokaryotes > Bacteria > Bacteroidota > Sphingobacterium)
Derived from the reference map by orthology, which does not show that the pathway is active here.

## Reaction sequence 1
(1) D-Glucose 1-phosphate => dTDP-glucose. dTTP + D-Glucose 1-phosphate <=> Diphosphate + dTDP-glucose (R02328, EC 2.7.7.24). Catalysed by glucose-1-phosphate thymidylyltransferase: Sph21_1754.
(2) dTDP-glucose => dTDP-4-oxo-6-deoxy-D-glucose. dTDP-glucose <=> dTDP-4-oxo-6-deoxy-D-glucose + H2O (R06513, EC 4.2.1.46). Catalysed by dTDP-glucose 4,6-dehydratase: Sph21_1049, Sph21_1051.
(3) dTDP-4-oxo-6-deoxy-D-glucose <=> dTDP-4-dehydro-beta-L-rhamnose (R06514, EC 5.1.3.13). Catalysed by dTDP-4-dehydrorhamnose 3,5-epimerase: Sph21_1566.
(4) dTDP-4-dehydro-beta-L-rhamnose => dTDP-L-rhamnose. dTDP-L-rhamnose + NADP+ <=> dTDP-4-dehydro-beta-L-rhamnose + NADPH + H+ (R02777, EC 1.1.1.133). Catalysed by dTDP-4-dehydrorhamnose reductase: Sph21_2081, Sph21_2294.

## Compounds on the reference map, across all species
D-Glucose 1-phosphate; dTDP-4-dehydro-beta-L-rhamnose; dTDP-glucose; dTDP-6-deoxy-beta-L-talose; dTDP-L-rhamnose; dTDP-4-amino-4,6-dideoxy-D-glucose; dTDP-D-glucuronate; dTDP-3,4-dioxo-2,6-dideoxy-D-glucose; dTDP-D-fucose; dTDP-4-dimethylamino-4,6-dideoxy-5-C-methyl-D-allose; dTDP-4-oxo-5-C-methyl-L-rhamnose; dTDP-4-amino-4,6-dideoxy-5-C-methyl-D-allose; dTDP-4-oxo-6-deoxy-D-glucose; dTDP-3-oxo-6-deoxy-D-glucose; dTDP-3-oxo-4,6-dideoxy-D-glucose; dTDP-3-amino-3,4,6-trideoxy-D-glucose; dTDP-D-desosamine; dTDP-6-deoxy-D-allose; dTDP-3-methyl-4-oxo-2,6-dideoxy-L-allose; dTDP-L-mycarose; Maltol; dTDP-L-megosamine; dTDP-L-olivose; dTDP-L-oleandrose; dTDP-4-oxo-2,6-dideoxy-D-glucose; dTDP-3-amino-3,6-dideoxy-D-glucose; dTDP-4-oxo-6-deoxy-D-allose; dTDP-4-oxo-2,6-dideoxy-L-mannose; dTDP-4-oxo-2,6-dideoxy-D-allose; dTDP-D-mycaminose; dTDP-3-amino-2,3,6-trideoxy-4-keto-D-glucose; dTDP-5-dimethyl-L-lyxose; dTDP-3-oxo-2,6-dideoxy-D-glucose; dTDP-2,6-dideoxy-D-kanosamine; dTDP-D-angolosamine; dTDP-4-oxo-2,3,6-trideoxy-D-glucose; dTDP-4-amino-2,3,4,6-tetradeoxy-D-glucose; dTDP-D-forosamine; dTDP-3-methyl-4-oxo-2,6-dideoxy-D-glucose; dTDP-3-amino-3,6-dideoxy-alpha-D-galactopyranose; dTDP-3-dimethylamino-3,6-dideoxy-alpha-D-galactopyranose; dTDP-3-dehydro-6-deoxy-alpha-D-galactopyranose; dTDP-3-acetamido-3,6-dideoxy-alpha-D-galactopyranose; dTDP-alpha-D-fucofuranose; dTDP-3-O-methyl-4-oxo-2,6-dideoxy-L-mannose; dTDP-3-N,N-dimethylamino-2,3,6-trideoxy-4-keto-D-glucose; dTDP-3-N,N-dimethylamino-4-oxo-2,3,6-trideoxy-L-allose; dTDP-4-hydroxyamino-4,6-dideoxy-alpha-D-glucose; dTDP-4-deoxy-4-thio-alpha-D-digitoxose; dTDP-3-O-methyl-beta-L-rhamnose; dTDP-4-oxo-alpha-D-xylose; dTDP-4-oxo-2-deoxy-alpha-D-pentos-2-ene; dTDP-4-oxo-2-deoxy-beta-L-xylose; dTDP-4-amino-2,4-dideoxy-beta-L-xylose; dTDP-4-methylamino-2,4-dideoxy-beta-L-xylose; dTDP-4-ethylamino-3-O-methyl-2,4-dideoxy-L-threo-pentopyranose; dTDP-3-methyl-4-oxo-alpha-D-ribopyranose; dTDP-madurosamine

The pathway described above: Polyketide sugar unit biosynthesis - Sphingobacterium sp. 21
KEGG pathway shg00523
Class: Metabolism > Metabolism of terpenoids and polyketides

## Modules complete in this genome
- dTDP-L-Rha biosynthesis, Glc-1P => dTDP-L-Rha (M00793)
